EMBL GEMs Veillonella parvula DSM 2008: Methylglyoxal Metabolism
Organism: Veillonella parvula DSM 2008
6 reactions and 5 genes.
The model file names no subsystems; reactions are grouped by the subsystem or pathway that their identifiers have in BiGG, VMH, KEGG or MetaCyc, so a group may be only a fragment of its pathway.

reaction | equation | compartment | EC | gene rule | PMID
MGSA: Methylglyoxal synthase | Dihydroxyacetone phosphate -> Methylglyoxal + Phosphate | cytosol | 4.2.3.3 | none (spontaneous) | -
ALR2: Aldose reductase (methylglyoxal) | H+ + Methylglyoxal + NADPH -> Acetol + NADP+ | cytosol | 1.1.1.- | CKV63_RS08460 [WP_012864871_1] | -
LALDO2x: D-Lactaldehyde:NAD+ 1-oxidoreductase | H+ + Methylglyoxal + NADH -> D-Lactaldehyde + NAD+ | cytosol | 1.1.1.79 | CKV63_RS08205 [WP_012864830_1] | -
LCARR: Lacaldehyde reductase (R-propane-1,2-diol forming) | H+ + D-Lactaldehyde + NADH <-> (R)-Propane-1,2-diol + NAD+ | cytosol | 1.1.1.77 | fucO [WP_012864972_1] | -
LGTHL: Lactoylglutathione lyase | Reduced glutathione + Methylglyoxal -> (R)-S-Lactoylglutathione | cytosol | 4.4.1.5 | CKV63_RS07040 [WP_012864696_1] | -
GLYOX: Hydroxyacylglutathione hydrolase | H2O + (R)-S-Lactoylglutathione -> Reduced glutathione + H+ + D-Lactate | cytosol | 3.1.2.6 | CKV63_RS06170 [WP_008601381_1] | -